One subsystem of Model Exported from COBRA Toolbox (emilpaulitz/PCM), a genome-scale metabolic model of an organism or community that the file does not name: 6 reactions and 6 genes.

1. Tr_THF
   5,6,7,8-Tetrahydrofolate [cytosol] + THF biosynthesis ex-/import constraint [chloroplast] <-> 5,6,7,8-Tetrahydrofolate [chloroplast]
   Note: 10.1111/j.1399-3054.2006.00587.x

2. Folylpolyglutamate synthase, second glutamate, EC 6.3.2.17
   Adenosine 5-triphosphate + Glutamate + 2 H+, proton + 5,6,7,8-Tetrahydrofolate <-> Adenosine 5-diphosphate + Orthophosphate + THF-L-glutamate; Tetrahydropteroyldiglutamate;  (chloroplast)
   Genes: ATSah_0_5G14710
   KEGG R00942; MetaNetX MNXR143412

3. Folylpolyglutamate synthase, third glutamate, EC 6.3.2.17
   Adenosine 5-triphosphate + Glutamate + THF-L-glutamate; Tetrahydropteroyldiglutamate; <-> Adenosine 5-diphosphate + Orthophosphate + Tetrahydropteroyltri-L-glutamate  (chloroplast)
   Genes: ATSah_0_5G14710
   KEGG R04241

4. chorismate:L-glutamine aminotransferase; 2.6.1.85
   Glutamine + H+, proton + Chorismate -> Glutamate + 4-Amino-4-deoxychorismate  (chloroplast)
   Genes: ATSah_0_2G29400
   Rhea 11672, 11673; KEGG R01716; MetaNetX MNXR95440

5. 4-amino-4-deoxychorismate pyruvate-lyase; 4.1.3.38
   4-Amino-4-deoxychorismate -> Pyruvate + H+, proton + 4-Aminobenzoate; p-ABA  (chloroplast)
   Genes: (ATSah_0_5G56110 and ATSah_0_2G30050 and At3g55870 and ATSah_0_5G56110) or (ATSah_0_5G56110 and ATSah_0_2G30050 and At3g55870 and ATSah_0_5G56110) or (ATSah_0_5G56110 and ATSah_0_2G30050 and At3g55870 and ATSah_0_5G56110) or (ATSah_0_5G56110 and ATSah_0_2G30050 and ATSah_0_5G14450 and ATSah_0_5G56110) or (ATSah_0_5G56110 and ATSah_0_2G30050 and ATSah_0_5G14450 and ATSah_0_5G56110) or (ATSah_0_5G56110 and ATSah_0_2G30050 and ATSah_0_5G14450 and ATSah_0_5G56110)
   Rhea 16201, 16202; KEGG R05553; MetaNetX MNXR95436

6. p-ABA transporter, precursor for THF production
   4-Aminobenzoate; p-ABA [chloroplast] -> 4-Aminobenzoate; p-ABA [cytosol] + THF biosynthesis ex-/import constraint [chloroplast]
   Note: 10.1111/j.1399-3054.2006.00587.x

Subsystem: THF biosynthesis